One subsystem of GEM_coregene_L_jensenii_in_MRS (Wannesvb/2025_GEMS_syncom_vagina), a genome-scale metabolic model of Lactobacillus jensenii: 22 reactions and 15 genes.
The model file names no subsystems; reactions are grouped by the subsystem or pathway that their identifiers have in BiGG, VMH, KEGG or MetaCyc, so a group may be only a fragment of its pathway.

reaction | equation | compartment | EC | gene rule | PMID
D-alanine-D-alanine ligase (reversible) | 2 D-Alanine + ATP ⇌ ADP + D-Alanyl-D-alanine + H+ + Phosphate | cytosol | 6.3.2.4 | GCF_021495305_1_ASM2149530v1_protein_faa_WP_006585562_1 | -
UDP-N-acetylmuramoyl-L-alanyl-D-glutamyl-meso-2,6-diaminopimeloyl-D-alanyl-D-alanine synthetase | D-Alanyl-D-alanine + ATP + UDP-N-acetylmuramoyl-L-alanyl-D-gamma-glutamyl-meso-2,6-diaminopimelate → ADP + H+ + Phosphate + UDP-N-acetylmuramoyl-L-alanyl-D-glutamyl-meso-2,6-diaminopimeloyl-D-alanyl-D-alanine | cytosol | 6.3.2.10 | GCF_007786085_1_ASM778608v1_protein_faa_WP_006585237_1 | -
Phospho-N-acetylmuramoyl-pentapeptide-transferase (meso-2,6-diaminopimelate) | Undecaprenyl phosphate + UDP-N-acetylmuramoyl-L-alanyl-D-glutamyl-meso-2,6-diaminopimeloyl-D-alanyl-D-alanine → Undecaprenyl-diphospho-N-acetylmuramoyl-L-alanyl-D-glutamyl-meso-2,6-diaminopimeloyl-D-alanyl-D-alanine + UMP | cytosol | 2.7.8.13 | GCF_027155965_1_ASM2715596v1_protein_faa_WP_006588085_1 | -
UDP-N-acetylglucosamine-N-acetylmuramyl-(pentapeptide)pyrophosphoryl-undecaprenol N-acetylglucosamine transferase | UDP-N-acetyl-D-glucosamine + Undecaprenyl-diphospho-N-acetylmuramoyl-L-alanyl-D-glutamyl-meso-2,6-diaminopimeloyl-D-alanyl-D-alanine → H+ + Undecaprenyl-diphospho-N-acetylmuramoyl-(N-acetylglucosamine)-L-ala-D-glu-meso-2,6-diaminopimeloyl-D-ala-D-ala + UDP | cytosol | 2.4.1.227 | GCF_026184025_1_ASM2618402v1_protein_faa_WP_057706305_1 | -
Fatty-acid-CoA thioesterase (hexadecanoate) | H2O + Palmitoyl-CoA (n-C16:0CoA) → CoA + H+ + Hexadecanoate (n-C16:0) | cytosol | 3.1.2.2, 3.1.2.22 | - | -
Fatty-acid-CoA ligase (tetradecenoate transport via vectoral Co-A coupling) | ATP [cytosol] + CoA [cytosol] + H+ [periplasm] + Tetradecenoate (n-C14:1) [periplasm] → AMP [cytosol] + H+ [cytosol] + Diphosphate [cytosol] + Tetradecenoyl-CoA (n-C14:1CoA) [cytosol] | several | - | - | -
Fatty-acid-CoA thioesterase (tetradecenoate) | H2O + Tetradecenoyl-CoA (n-C14:1CoA) → CoA + H+ + Tetradecenoate (n-C14:1) | cytosol | - | - | -
Fatty-acid-CoA ligase (hexadecenoate transport via vectoral Co-A coupling) | ATP [cytosol] + CoA [cytosol] + H+ [periplasm] + Hexadecenoate (n-C16:1) [periplasm] → AMP [cytosol] + H+ [cytosol] + Hexadecenoyl-CoA (n-C16:1CoA) [cytosol] + Diphosphate [cytosol] | several | - | - | -
Fatty-acid-CoA thioesterase (hexadecenoate) | H2O + Hexadecenoyl-CoA (n-C16:1CoA) → CoA + H+ + Hexadecenoate (n-C16:1) | cytosol | - | - | -
Fatty-acid-CoA ligase (octadecenoate transport via vectoral Co-A coupling) | ATP [cytosol] + CoA [cytosol] + H+ [periplasm] + Octadecenoate (n-C18:1) [periplasm] → AMP [cytosol] + H+ [cytosol] + Octadecenoyl-CoA (n-C18:1CoA) [cytosol] + Diphosphate [cytosol] | several | - | - | -
Glucosamine-1-phosphate N-acetyltransferase | Acetyl-CoA + D-Glucosamine 1-phosphate → N-Acetyl-D-glucosamine 1-phosphate + CoA + H+ | cytosol | 2.3.1.157, 2.3.1.4 | GCF_001012685_1_IM18_3v1_protein_faa_WP_006585265_1 | -
UDP-N-acetylglucosamine diphosphorylase | N-Acetyl-D-glucosamine 1-phosphate + H+ + UTP → Diphosphate + UDP-N-acetyl-D-glucosamine | cytosol | 2.7.7.23 | GCF_001012685_1_IM18_3v1_protein_faa_WP_006585265_1 | -
UDP-N-acetylglucosamine 1-carboxyvinyltransferase | Phosphoenolpyruvate + UDP-N-acetyl-D-glucosamine → Phosphate + UDP-N-acetyl-3-O-(1-carboxyvinyl)-D-glucosamine | cytosol | 2.5.1.7 | GCF_022456555_1_ASM2245655v1_protein_faa_WP_006585257_1 | -
UDP-N-acetylenolpyruvoylglucosamine reductase | H+ + NADPH + UDP-N-acetyl-3-O-(1-carboxyvinyl)-D-glucosamine → NADP+ + UDP-N-acetylmuramate | cytosol | 1.3.1.98 | GCF_022456915_1_ASM2245691v1_protein_faa_WP_006584962_1 | -
UDP-N-acetylmuramoyl-L-alanine synthetase | L-Alanine + ATP + UDP-N-acetylmuramate → ADP + H+ + Phosphate + UDP-N-acetylmuramoyl-L-alanine | cytosol | 6.3.2.8 | GCF_030215235_1_ASM3021523v1_protein_faa_WP_006588278_1 | -
UDP-N-acetylmuramoyl-L-alanyl-D-glutamate synthetase | ATP + D-Glutamate + UDP-N-acetylmuramoyl-L-alanine → ADP + H+ + Phosphate + UDP-N-acetylmuramoyl-L-alanyl-D-glutamate | cytosol | 6.3.2.9 | GCA_007786145_1_ASM778614v1_protein_faa_TVV15048_1 | -
UDP-N-acetylmuramoyl-L-alanyl-D-glutamyl-meso-2,6-diaminopimelate synthetase | Meso-2,6-Diaminoheptanedioate + ATP + UDP-N-acetylmuramoyl-L-alanyl-D-glutamate → ADP + H+ + Phosphate + UDP-N-acetylmuramoyl-L-alanyl-D-gamma-glutamyl-meso-2,6-diaminopimelate | cytosol | 6.3.2.13 | GCA_018371565_1_ASM1837156v1_protein_faa_MBS5831445_1 | -
UTP-glucose-1-phosphate uridylyltransferase (irreversible) | D-Glucose 1-phosphate + H+ + UTP → Diphosphate + UDPglucose | cytosol | 2.7.7.64, 2.7.7.9 | GCF_022456675_1_ASM2245667v1_protein_faa_WP_006585034_1 | -
Glutamine-fructose-6-phosphate transaminase | D-Fructose 6-phosphate + L-Glutamine → D-Glucosamine 6-phosphate + L-Glutamate | cytosol | 2.6.1.16 | GCF_011029225_1_ASM1102922v1_protein_faa_WP_006584661_1 | -
Phosphoglucosamine mutase | D-Glucosamine 1-phosphate ⇌ D-Glucosamine 6-phosphate | cytosol | 5.4.2.10 | GCF_022456535_1_ASM2245653v1_protein_faa_WP_006584955_1 | -
Glutamate racemase | D-Glutamate ⇌ L-Glutamate | cytosol | 5.1.1.3 | GCF_021495005_1_ASM2149500v1_protein_faa_WP_006588239_1 | -
Undecaprenyl-diphosphatase | H2O + Undecaprenyl diphosphate → H+ + Phosphate + Undecaprenyl phosphate | cytosol | - | GCF_030229985_1_ASM3022998v1_protein_faa_WP_006585009_1 | -

Subsystem: Cell Envelope Biosynthesis